palmitoleate biosynthesis I (from (5Z)-dodec-5-enoate) in an organism or community that the file does not name
Subsystem of akk_GCF_000020225.1 (Zhangjyfree/fast-mic-manuscript), a genome-scale metabolic model of an organism or community that the file does not name. It holds 81 reactions and 9 genes.

1. Dodecanoyl-[acyl-carrier protein]:malonyl-CoA C-acyltransferase(decarboxylating, oxoacyl- and enoyl-reducing), EC 2.3.1.85, 2.3.1.86
   H+ + NADH + (2E)-Dodecenoyl-[acp] => NAD + Dodecanoyl-ACP  (cytosol)
   Genes: NC_010655_1_1509 or NC_010655_1_1645 or NC_010655_1_635

2. dodecanoyl-[acyl-carrier-protein]:malonyl-[acyl-carrier-protein] C-acyltransferase (decarboxylating), EC 2.3.1.179, 2.3.1.41
   H+ + Dodecanoyl-ACP + Malonyl-acyl-carrierprotein- => CO2 + 3-oxotetradecanoyl-acp + ACP  (cytosol)
   Genes: NC_010655_1_1329 or NC_010655_1_1509 or NC_010655_1_635

3. (3R)-3-Hydroxytetradecanoyl-[acyl-carrier-protein]:NADP+ oxidoreductase, EC 2.3.1.85, 2.3.1.86
   NADP + HMA <=> H+ + NADPH + 3-oxotetradecanoyl-acp  (cytosol)
   Genes: NC_010655_1_1509 or NC_010655_1_635

4. Dodecanoyl-[acyl-carrier-protein] hydrolase, EC 3.1.2.21
   H2O + Dodecanoyl-ACP => H+ + ACP + ddca  (cytosol)
   Genes: NC_010655_1_1087 or NC_010655_1_1099 or NC_010655_1_1849 or NC_010655_1_879

5. (3R)-3-Hydroxybutanoyl-[acyl-carrier-protein] hydro-lyase, EC 4.2.1.59
   (R)-3-Hydroxybutanoyl-[acyl-carrier protein] => H2O + But-2-enoyl-[acyl-carrier protein]  (cytosol)
   Genes: NC_010655_1_1928

6. Butyryl-[acyl-carrier protein]:malonyl-CoA C-acyltransferase(decarboxylating, oxoacyl- and enoyl-reducing), EC 2.3.1.85, 2.3.1.86
   H+ + NADH + But-2-enoyl-[acyl-carrier protein] => NAD + Butyryl-ACP  (cytosol)
   Genes: NC_010655_1_1509 or NC_010655_1_1645 or NC_010655_1_635

7. butyryl-[acyl-carrier protein]:malonyl-[acyl-carrier-protein] C-acyltransferase (decarboxylating), EC 2.3.1.179, 2.3.1.41
   H+ + Butyryl-ACP + Malonyl-acyl-carrierprotein- => CO2 + 3-Oxohexanoyl-[acp] + ACP  (cytosol)
   Genes: NC_010655_1_1329 or NC_010655_1_1509 or NC_010655_1_635

8. (3R)-3-Hydroxyhexanoyl-[acyl-carrier-protein]:NADP+ oxidoreductase, EC 2.3.1.85, 2.3.1.86
   NADP + D-3-Hydroxyhexanoyl-[acp] <=> H+ + NADPH + 3-Oxohexanoyl-[acp]  (cytosol)
   Genes: NC_010655_1_1509 or NC_010655_1_635

9. 3-hydroxyacyl-[acyl-carrier-protein] dehydratase (n-C4:0), EC 4.2.1.59
   (R)-3-Hydroxyacyl-[acyl-carrier protein] <=> H2O + But-2-enoyl-[acyl-carrier protein]  (cytosol)
   Genes: NC_010655_1_1928

10. (3R)-3-Hydroxybutanoyl-[acyl-carrier-protein] hydro-lyase, EC 2.3.1.85, 2.3.1.86
   D-3-Hydroxyhexanoyl-[acp] <=> H2O + (2E)-Hexenoyl-[acp]  (cytosol)
   Genes: NC_010655_1_1509 or NC_010655_1_1928 or NC_010655_1_635

11. Hexanoyl-[acyl-carrier protein]:malonyl-CoA C-acyltransferase(decarboxylating, oxoacyl- and enoyl-reducing), EC 2.3.1.85, 2.3.1.86
   H+ + NADH + (2E)-Hexenoyl-[acp] => NAD + Hexanoyl-ACP  (cytosol)
   Genes: NC_010655_1_1509 or NC_010655_1_1645 or NC_010655_1_635

12. hexanoyl-[acyl-carrier protein]:malonyl-[acyl-carrier-protein] C-acyltransferase (decarboxylating), EC 2.3.1.179, 2.3.1.41
   H+ + Hexanoyl-ACP + Malonyl-acyl-carrierprotein- => CO2 + 3-oxooctanoyl-acp + ACP  (cytosol)
   Genes: NC_010655_1_1329 or NC_010655_1_1509 or NC_010655_1_635

13. (3R)-3-Hydroxyoctanoyl-[acyl-carrier-protein]:NADP+ oxidoreductase, EC 2.3.1.85, 2.3.1.86
   NADP + (R)-3-Hydroxyoctanoyl-[acyl-carrier protein] <=> H+ + NADPH + 3-oxooctanoyl-acp  (cytosol)
   Genes: NC_010655_1_1509 or NC_010655_1_635

14. (3R)-3-Hydroxypalmitoyl-[acyl-carrier-protein] hydro-lyase, EC 2.3.1.85, 2.3.1.86
   R-3-hydroxypalmitoyl-acyl-carrierprotein- <=> H2O + (2E)-Hexadecenoyl-[acp]  (cytosol)
   Genes: NC_010655_1_1509 or NC_010655_1_1928 or NC_010655_1_635

15. Hexadecanoyl-[acyl-carrier protein]:malonyl-CoA C-acyltransferase(decarboxylating, oxoacyl- and enoyl-reducing), EC 2.3.1.85, 2.3.1.86
   H+ + NADH + (2E)-Hexadecenoyl-[acp] => NAD + hexadecanoyl-acp  (cytosol)
   Genes: NC_010655_1_1509 or NC_010655_1_1645 or NC_010655_1_635

16. trans hexadecenoyl-[acp] reductase, EC 1.3.1.9
   H+ + NADH + (2E)-Hexadecenoyl-[acp] => NAD + Palmitoyl-ACP  (cytosol)
   Genes: NC_010655_1_1645

17. 3-oxoacyl-[acyl-carrier-protein] synthase (n-C18:0), EC 2.3.1.179, 2.3.1.41
   H+ + Malonyl-acyl-carrierprotein- + Palmitoyl-ACP => CO2 + ACP + 3-Oxooctadecanoyl-[acyl-carrier protein]  (cytosol)
   Genes: NC_010655_1_1329

18. 3-oxoacyl-[acyl-carrier-protein] reductase (n-C18:0), EC 1.1.1.100
   H+ + NADPH + 3-Oxooctadecanoyl-[acyl-carrier protein] <=> NADP + R-3-Hydroxyoctadecanoyl-acyl-carrierprotein-  (cytosol)

19. 3-hydroxyacyl-[acyl-carrier-protein] dehydratase (n-C18:0), EC 4.2.1.59
   R-3-Hydroxyoctadecanoyl-acyl-carrierprotein- => H2O + trans-octadec-2-enoyl-[acyl-carrier protein]  (cytosol)
   Genes: NC_010655_1_1928

20. (3R)-3-Hydroxybutanoyl-[acyl-carrier-protein] hydro-lyase, EC 2.3.1.85, 2.3.1.86
   (R)-3-Hydroxyoctanoyl-[acyl-carrier protein] => H2O + (2E)-Octenoyl-[acp]  (cytosol)
   Genes: NC_010655_1_1509 or NC_010655_1_1928 or NC_010655_1_635

21. Octanoyl-[acyl-carrier protein]:malonyl-CoA C-acyltransferase(decarboxylating, oxoacyl- and enoyl-reducing), EC 2.3.1.85, 2.3.1.86
   H+ + NADH + (2E)-Octenoyl-[acp] => NAD + Octanoyl-ACP  (cytosol)
   Genes: NC_010655_1_1509 or NC_010655_1_1645 or NC_010655_1_635

22. Octanoyl-[acyl-carrier protein]:malonyl-[acyl-carrier-protein] C-acyltransferase (decarboxylating), EC 2.3.1.179, 2.3.1.41
   H+ + Octanoyl-ACP + Malonyl-acyl-carrierprotein- => CO2 + 3-oxodecanoyl-acp + ACP  (cytosol)
   Genes: NC_010655_1_1329 or NC_010655_1_1509 or NC_010655_1_635

23. (3R)-3-Hydroxydecanoyl-[acyl-carrier-protein]:NADP+ oxidoreductase, EC 2.3.1.85, 2.3.1.86
   H+ + NADPH + 3-oxodecanoyl-acp => NADP + (R)-3-Hydroxydecanoyl-[acyl-carrier protein]  (cytosol)
   Genes: NC_010655_1_1509 or NC_010655_1_635

24. (3R)-3-Hydroxybutanoyl-[acyl-carrier-protein] hydro-lyase, EC 2.3.1.85, 2.3.1.86
   (R)-3-Hydroxydecanoyl-[acyl-carrier protein] <=> H2O + (2E)-Decenoyl-[acp]  (cytosol)
   Genes: NC_010655_1_1509 or NC_010655_1_1928 or NC_010655_1_635

25. Decanoyl-[acyl-carrier protein]:malonyl-CoA C-acyltransferase(decarboxylating, oxoacyl- and enoyl-reducing), EC 2.3.1.85, 2.3.1.86
   H+ + NADH + (2E)-Decenoyl-[acp] => NAD + Decanoyl-ACP  (cytosol)
   Genes: NC_010655_1_1509 or NC_010655_1_1645 or NC_010655_1_635

26. Decanoyl-[acyl-carrier protein]:malonyl-[acyl-carrier-protein] C-acyltransferase (decarboxylating), EC 2.3.1.179, 2.3.1.41
   H+ + Decanoyl-ACP + Malonyl-acyl-carrierprotein- => CO2 + 3-oxododecanoyl-acp + ACP  (cytosol)
   Genes: NC_010655_1_1329 or NC_010655_1_1509 or NC_010655_1_635

27. (3R)-3-Hydroxydodecanoyl-[acyl-carrier-protein]:NADP+ oxidoreductase, EC 2.3.1.85, 2.3.1.86
   NADP + D-3-Hydroxydodecanoyl-[acp] <=> H+ + NADPH + 3-oxododecanoyl-acp  (cytosol)
   Genes: NC_010655_1_1509 or NC_010655_1_635

28. fatty-acyl-ACP hydrolase, EC 3.1.2.14
   H2O + Decanoyl-ACP => H+ + ACP + Decanoate  (cytosol)

29. fatty-acyl-ACP hydrolase, EC 3.1.2.14
   H2O + Octanoyl-ACP => H+ + ACP + octanoate  (cytosol)

30. (3R)-3-Hydroxypalmitoyl-[acyl-carrier-protein] hydro-lyase, EC 2.3.1.85, 2.3.1.86
   HMA <=> H2O + (2E)-Tetradecenoyl-[acp]  (cytosol)
   Genes: NC_010655_1_1509 or NC_010655_1_1928 or NC_010655_1_635

31. Tetradecanoyl-[acyl-carrier protein]:malonyl-CoA C-acyltransferase(decarboxylating, oxoacyl- and enoyl-reducing), EC 2.3.1.85, 2.3.1.86
   H+ + NADH + (2E)-Tetradecenoyl-[acp] => NAD + Myristoyl-ACP  (cytosol)
   Genes: NC_010655_1_1509 or NC_010655_1_1645 or NC_010655_1_635

32. Tetradecanoyl-[acyl-carrier protein]:malonyl-[acyl-carrier-protein] C-acyltransferase (decarboxylating), EC 2.3.1.179, 2.3.1.41
   H+ + Myristoyl-ACP + Malonyl-acyl-carrierprotein- => CO2 + 3-oxohexadecanoyl-acp + ACP  (cytosol)
   Genes: NC_010655_1_1329 or NC_010655_1_1509 or NC_010655_1_635

33. (3R)-3-Hydroxypalmitoyl-[acyl-carrier-protein]:NADP+ oxidoreductase, EC 2.3.1.85, 2.3.1.86
   NADP + R-3-hydroxypalmitoyl-acyl-carrierprotein- <=> H+ + NADPH + 3-oxohexadecanoyl-acp  (cytosol)
   Genes: NC_010655_1_1509 or NC_010655_1_635

34. fatty-acyl-ACP hydrolase, EC 3.1.2.14
   H2O + Myristoyl-ACP => H+ + ACP + Myristic acid  (cytosol)

35. (3R)-3-Hydroxybutanoyl-[acyl-carrier protein]:NADP+ oxidoreductase, EC 2.3.1.85, 2.3.1.86
   NADP + (R)-3-Hydroxybutanoyl-[acyl-carrier protein] <=> H+ + NADPH + Acetoacetyl-ACP  (cytosol)
   Genes: NC_010655_1_1509 or NC_010655_1_635

36. Acyl-[acyl-carrier-protein]:malonyl-[acyl-carrier-protein] C-acyltransferase (decarboxylating), EC 2.3.1.179, 2.3.1.41
   H+ + Malonyl-acyl-carrierprotein- + Acetyl-ACP => CO2 + Acetoacetyl-ACP + ACP  (cytosol)
   Genes: NC_010655_1_1329 or NC_010655_1_1509 or NC_010655_1_635

37. 4-methyl-3-oxo-hexanoyl-ACP:NADP+ oxidoreductase, EC 1.1.1.100
   H+ + NADPH + 4-methyl-3-oxo-hexanoyl-ACP <=> NADP + 4-methyl-3-hydroxy-hexanoyl-ACP  (cytosol)

38. 6-methyl-3-oxo-octanoyl-ACP:NADP+ oxidoreductase, EC 1.1.1.100
   H+ + NADPH + 6-methyl-3-oxo-octanoyl-ACP <=> NADP + 6-methyl-3-hydroxy-octanoyl-ACP  (cytosol)

39. 8-methyl-3-oxo-decanoyl-ACP:NADP+ oxidoreductase, EC 1.1.1.100
   H+ + NADPH + 8-methyl-3-oxo-decanoyl-ACP <=> NADP + 8-methyl-3-hydroxy-decanoyl-ACP  (cytosol)

40. 10-methyl-3-oxo-dodecanoyl-ACP:NADP+ oxidoreductase, EC 1.1.1.100
   H+ + NADPH + 10-methyl-3-oxo-dodecanoyl-ACP <=> NADP + 10-methyl-3-hydroxy-dodecanoyl-ACP  (cytosol)

41. 12-methyl-3-oxo-tetra-decanoyl-ACP:NADP+ oxidoreductase, EC 1.1.1.100
   H+ + NADPH + 12-methyl-3-oxo-tetra-decanoyl-ACP <=> NADP + 12-methyl-3-hydroxy-tetra-decanoyl-ACP  (cytosol)

42. 14-methyl-3-oxo-hexa-decanoyl-ACP:NADP+ oxidoreductase, EC 1.1.1.100
   H+ + NADPH + 14-methyl-3-oxo-hexa-decanoyl-ACP <=> NADP + 14-methyl-3-hydroxy-hexa-decanoyl-ACP  (cytosol)

43. 5-methyl-3-oxo-hexanoyl-ACP:NADP+ oxidoreductase, EC 1.1.1.100
   H+ + NADPH + 5-methyl-3-oxo-hexanoyl-ACP <=> NADP + 5-methyl-3-hydroxy-hexanoyl-ACP  (cytosol)

44. 7-methyl-3-oxo-octanoyl-ACP:NADP+ oxidoreductase, EC 1.1.1.100
   H+ + NADPH + 7-methyl-3-oxo-octanoyl-ACP <=> NADP + 7-methyl-3-hydroxy-octanoyl-ACP  (cytosol)

45. 9-methyl-3-oxo-decanoyl-ACP:NADP+ oxidoreductase, EC 1.1.1.100
   H+ + NADPH + 9-methyl-3-oxo-decanoyl-ACP <=> NADP + 9-methyl-3-hydroxy-decanoyl-ACP  (cytosol)

46. 11-methyl-3-oxo-dodecanoyl-ACP:NADP+ oxidoreductase, EC 1.1.1.100
   H+ + NADPH + 11-methyl-3-oxo-dodecanoyl-ACP <=> NADP + 11-methyl-3-hydroxy-dodecanoyl-ACP  (cytosol)

47. 13-methyl-3-oxo-tetra-decanoyl-ACP:NADP+ oxidoreductase, EC 1.1.1.100
   H+ + NADPH + 13-methyl-3-oxo-tetra-decanoyl-ACP <=> NADP + 13-methyl-3-hydroxy-tetra-decanoyl-ACP  (cytosol)

48. 15-methyl-3-oxo-hexa-decanoyl-ACP:NADP+ oxidoreductase, EC 1.1.1.100
   H+ + NADPH + 15-methyl-3-oxo-hexa-decanoyl-ACP <=> NADP + 15-methyl-3-hydroxy-hexa-decanoyl-ACP  (cytosol)

49. 4-methyl-3-oxo-pentanoyl-ACP:NADP+ oxidoreductase, EC 1.1.1.100
   H+ + NADPH + 4-methyl-3-oxo-pentanoyl-ACP <=> NADP + 4-methyl-3-hydroxy-pentanoyl-ACP  (cytosol)

50. 6-methyl-3-oxo-heptanoyl-ACP:NADP+ oxidoreductase, EC 1.1.1.100
   H+ + NADPH + 6-methyl-3-oxo-heptanoyl-ACP <=> NADP + 6-methyl-3-hydroxy-heptanoyl-ACP  (cytosol)

51. 8-methyl-3-oxo-nonanoyl-ACP:NADP+ oxidoreductase, EC 1.1.1.100
   H+ + NADPH + 8-methyl-3-oxo-nonanoyl-ACP <=> NADP + 8-methyl-3-hydroxy-nonanoyl-ACP  (cytosol)

52. 10-methyl-3-oxo-undecanoyl-ACP:NADP+ oxidoreductase, EC 1.1.1.100
   H+ + NADPH + 10-methyl-3-oxo-undecanoyl-ACP <=> NADP + 10-methyl-3-hydroxy-undecanoyl-ACP  (cytosol)

53. 12-methyl-3-oxo-tridecanoyl-ACP:NADP+ oxidoreductase, EC 1.1.1.100
   H+ + NADPH + 12-methyl-3-oxo-tridecanoyl-ACP <=> NADP + 12-methyl-3-hydroxy-tridecanoyl-ACP  (cytosol)

54. 14-methyl-3-oxo-pentadecanoyl-ACP:NADP+ oxidoreductase, EC 1.1.1.100
   H+ + NADPH + 14-methyl-3-oxo-pentadecanoyl-ACP <=> NADP + 14-methyl-3-hydroxy-pentadecanoyl-ACP  (cytosol)

55. 3-Hydroxyoctodecanoyl-ACP:NADP+ oxidoreductase, EC 1.1.1.100
   H+ + NADPH + 3-Oxooctodecanoyl-ACP <=> NADP + 3-Hydroxyoctodecanoyl-ACP  (cytosol)

56. acyl-[acyl-carrier-protein]:NAD+ oxidoreductase, EC 1.3.1.9
   H+ + NADH + trans-2,3-Dehydroacyl-[acyl-carrier protein] => NAD + Acyl-[acyl-carrier protein]  (cytosol)
   Genes: NC_010655_1_1645

57. (3R)-3-Hydroxypalmitoyl-[acyl-carrier protein] hydro-lyase, EC 4.2.1.59
   R-3-hydroxypalmitoyl-acyl-carrierprotein- <=> H2O + 2-Hexadecenoyl-[acyl-carrier protein]  (cytosol)
   Genes: NC_010655_1_1928

58. rxn07579, EC 1.3.1.9
   H+ + NADH + (2E)-Octadecenoyl-[acp] => NAD + Stearoyl-[acyl-carrier protein]  (cytosol)
   Genes: NC_010655_1_1645

59. RXN-9548, EC 3.1.2.14
   H2O + Stearoyl-[acyl-carrier protein] => H+ + ACP + ocdca  (cytosol)

60. 3-oxoacyl-[acyl-carrier-protein] synthase (n-C12:1), EC 2.3.1.179, 2.3.1.41
   H+ + Malonyl-acyl-carrierprotein- + cis-dec-3-enoyl-[acyl-carrier protein] => CO2 + ACP + 3-oxo-cis-dodec-5-enoyl-[acyl-carrier protein]  (cytosol)
   Genes: NC_010655_1_1329

61. 3-oxoacyl-[acyl-carrier-protein] reductase (n-C12:1), EC 1.1.1.100
   H+ + NADPH + 3-oxo-cis-dodec-5-enoyl-[acyl-carrier protein] <=> NADP + (R)-3-hydroxy-cis-dodec-5-enoyl-[acyl-carrier protein]  (cytosol)

62. 3-hydroxyacyl-[acyl-carrier-protein] dehydratase (n-C12:1), EC 4.2.1.59
   (R)-3-hydroxy-cis-dodec-5-enoyl-[acyl-carrier protein] => H2O + trans-3-cis-5-dodecenoyl-[acyl-carrier protein]  (cytosol)
   Genes: NC_010655_1_1928

63. enoyl-[acyl-carrier-protein] reductase (NADH) (n-C12:1), EC 1.3.1.9
   H+ + NADH + trans-3-cis-5-dodecenoyl-[acyl-carrier protein] <=> NAD + cis-dodec-5-enoyl-[acyl-carrier protein]  (cytosol)
   Genes: NC_010655_1_1645

64. 3-oxoacyl-[acyl-carrier-protein] synthase (n-C14:1), EC 2.3.1.179, 2.3.1.41
   H+ + Malonyl-acyl-carrierprotein- + cis-dodec-5-enoyl-[acyl-carrier protein] => CO2 + ACP + 3-oxo-cis-myristol-7-eoyl-[acyl-carrier protein]  (cytosol)
   Genes: NC_010655_1_1329

65. 3-oxoacyl-[acyl-carrier-protein] reductase (n-C14:1), EC 1.1.1.100
   H+ + NADPH + 3-oxo-cis-myristol-7-eoyl-[acyl-carrier protein] <=> NADP + (R)-3-hydroxy-cis-myristol-7-eoyl-[acyl-carrier protein]  (cytosol)

66. 3-hydroxyacyl-[acyl-carrier-protein] dehydratase (n-C14:1), EC 4.2.1.59
   (R)-3-hydroxy-cis-myristol-7-eoyl-[acyl-carrier protein] => H2O + trans-3-cis-7-myristoleoyl-[acyl-carrier protein]  (cytosol)
   Genes: NC_010655_1_1928

67. enoyl-[acyl-carrier-protein] reductase (NADH) (n-C14:1), EC 1.3.1.9
   H+ + NADH + trans-3-cis-7-myristoleoyl-[acyl-carrier protein] <=> NAD + Tetradecenoyl-ACP  (cytosol)
   Genes: NC_010655_1_1645

68. 3-oxoacyl-[acyl-carrier-protein] synthase (n-C16:1), EC 2.3.1.179, 2.3.1.41
   H+ + Malonyl-acyl-carrierprotein- + Tetradecenoyl-ACP => CO2 + ACP + 3-oxo-cis-palm-9-eoyl-[acyl-carrier protein]  (cytosol)
   Genes: NC_010655_1_1329

69. 3-oxoacyl-[acyl-carrier-protein] reductase (n-C16:1), EC 1.1.1.100
   H+ + NADPH + 3-oxo-cis-palm-9-eoyl-[acyl-carrier protein] <=> NADP + (R)-3-hydroxy-cis-palm-9-eoyl-[acyl-carrier protein]  (cytosol)

70. 3-hydroxyacyl-[acyl-carrier-protein] dehydratase (n-C16:1), EC 4.2.1.59
   (R)-3-hydroxy-cis-palm-9-eoyl-[acyl-carrier protein] => H2O + trans-3-cis-9-palmitoleoyl-[acyl-carrier protein]  (cytosol)
   Genes: NC_010655_1_1928

71. enoyl-[acyl-carrier-protein] reductase (NADH) (n-C16:1), EC 1.3.1.9
   H+ + NADH + trans-3-cis-9-palmitoleoyl-[acyl-carrier protein] <=> NAD + Hexadecenoyl-ACP  (cytosol)
   Genes: NC_010655_1_1645

72. 3-oxoacyl-[acyl-carrier-protein] synthase (n-C18:1), EC 2.3.1.179, 2.3.1.41
   H+ + Malonyl-acyl-carrierprotein- + Hexadecenoyl-ACP => CO2 + ACP + 3-oxo-cis-vacc-11-enoyl-[acyl-carrier protein]  (cytosol)
   Genes: NC_010655_1_1329

73. 3-oxoacyl-[acyl-carrier-protein] reductase (n-C18:1), EC 1.1.1.100
   H+ + NADPH + 3-oxo-cis-vacc-11-enoyl-[acyl-carrier protein] <=> NADP + (R)-3-hydroxy-cis-vacc-11-enoyl-[acyl-carrier protein]  (cytosol)

74. 3-hydroxyacyl-[acyl-carrier-protein] dehydratase (n-C18:1), EC 4.2.1.59
   (R)-3-hydroxy-cis-vacc-11-enoyl-[acyl-carrier protein] => H2O + trans-3-cis-11-vacceoyl-[acyl-carrier protein]  (cytosol)
   Genes: NC_010655_1_1928

75. enoyl-[acyl-carrier-protein] reductase (NADH) (n-C18:1), EC 1.3.1.9
   H+ + NADH + trans-3-cis-11-vacceoyl-[acyl-carrier protein] <=> NAD + Octadecenoyl-ACP  (cytosol)
   Genes: NC_010655_1_1645

76. fatty-acyl-ACP hydrolase, EC 3.1.2.14
   H2O + Octadecanoyl-ACP => H+ + ACP + ocdca  (cytosol)

77. b-ketoacyl synthetase (Iso-C14:0), EC 2.3.1.179, 2.3.1.41
   12 H+ + 8 NADPH + 4 Malonyl-acyl-carrierprotein- + Iso-C6:0 ACP => 4 H2O + 4 CO2 + 8 NADP + 4 ACP + Iso-C14:0 ACP  (cytosol)
   Genes: NC_010655_1_1329

78. b-ketoacyl synthetase (Iso-C15:0), EC 2.3.1.179, 2.3.1.41
   12 H+ + 8 NADPH + 4 Malonyl-acyl-carrierprotein- + Iso-C7:0 ACP => 4 H2O + 4 CO2 + 8 NADP + 4 ACP + iso-C15:0 ACP  (cytosol)
   Genes: NC_010655_1_1329

79. b-ketoacyl synthetase (C15:0), EC 2.3.1.179, 2.3.1.41
   15 H+ + 10 NADPH + 5 Malonyl-acyl-carrierprotein- + Fatty Acid (n-C5:0 ACP) => 5 H2O + 5 CO2 + 10 NADP + 5 ACP + pentadecanoyl-ACP (n-C15:0ACP)  (cytosol)
   Genes: NC_010655_1_1329

80. b-ketoacyl synthetase (Iso-C16:0), EC 2.3.1.179, 2.3.1.41
   15 H+ + 10 NADPH + 5 Malonyl-acyl-carrierprotein- + Iso-C6:0 ACP => 5 H2O + 5 CO2 + 10 NADP + 5 ACP + Iso-C16:0 ACP  (cytosol)
   Genes: NC_010655_1_1329

81. b-ketoacyl synthetase (C17:0), EC 2.3.1.179, 2.3.1.41
   18 H+ + 12 NADPH + 6 Malonyl-acyl-carrierprotein- + Fatty Acid (n-C5:0 ACP) => 6 H2O + 6 CO2 + 12 NADP + 6 ACP + heptadecanoyl-ACP (n-C17:0ACP)  (cytosol)
   Genes: NC_010655_1_1329

Genes: NC_010655_1_1509, NC_010655_1_1645, NC_010655_1_635, NC_010655_1_1928, NC_010655_1_1329, NC_010655_1_1087, NC_010655_1_1099, NC_010655_1_1849, NC_010655_1_879